Glycine, serine and threonine metabolism in Saccharomyces cerevisiae S288C
Subsystem of Results_151012_ethanol_0.25_iMM904_NADcorrected_1127_FTHFLm_YPEtoh_g_m_n_c (tlawrence3/Tasmanian-Devil), a genome-scale metabolic model of Saccharomyces cerevisiae S288C. It holds 4 reactions and 5 genes.
The model file names no subsystems; reactions are grouped by the subsystem or pathway that their identifiers have in BiGG, VMH, KEGG or MetaCyc, so a group may be only a fragment of its pathway.

- L_Serine + 5 6 7 8 Tetrahydrofolate ⇌ Glycine + 5 10 Methylenetetrahydrofolate in the mitochondrion. Glycine hydroxymethyltransferase  reversible  mitochondrial (EC 2.1.2.1), encoded by SHM1 [YBR263W].
- Glycine + Lipoylprotein ⇌ S_Aminomethyldihydrolipoylprotein + CO2 in the mitochondrion. Glycine cleavage complex  lipoylprotein   mitochondrial (EC 1.4.4.2), encoded by GCV1 [YDR019C] and GCV2 [YMR189W] and GCV3 [YAL044C] and LPD1 [YFL018C].
- S_Aminomethyldihydrolipoylprotein + 5 6 7 8 Tetrahydrofolate → Dihydrolipolprotein + 5 10 Methylenetetrahydrofolate in the mitochondrion. Glycine cleavage complex  lipoylprotein  irreversible  mitochondrial (EC 2.1.2.10), encoded by GCV1 [YDR019C] and GCV2 [YMR189W] and GCV3 [YAL044C] and LPD1 [YFL018C].
- Dihydrolipolprotein ⇌ Lipoylprotein in the mitochondrion. Glycine cleavage complex  lipoylprotein   mitochondrial (EC 1.8.1.4), encoded by GCV1 [YDR019C] and GCV2 [YMR189W] and GCV3 [YAL044C] and LPD1 [YFL018C].

Genes: GCV1, GCV2, GCV3, LPD1, SHM1